MetaCyc:photorespiration I in an organism or community that the file does not name
Subsystem of Model Exported from COBRA Toolbox (emilpaulitz/PCM), a genome-scale metabolic model of an organism or community that the file does not name. It holds 6 reactions and 6 genes.

1. D-glycerate:NAD+ 2-oxidoreductase (R01388), EC 1.1.1.26, 1.1.1.29, 1.1.1.81
   NADH + Hydroxypyruvate + 0.447201 prot_standard -> Glycerate + NAD+  (chloroplast)
   Note: Imported from aragem model, gpr from Uniprot

2. GCEA kinase (GCEAK_h), EC 2.7.1.31
   Adenosine 5-triphosphate + Glycerate + 0.334758 prot_G00182 -> Adenosine 5-diphosphate + H+, proton + 3-Phosphoglycerate  (chloroplast)
   Genes: ATN13_1G72570

3. RuBisCO (RBO_h_EXP_1), EC 4.1.1.39
   O2, oxygen + Ribulose 1,5-bisphosphate + 3 rubisco carboxylation/oxygenation constraint + 1.14905 prot_G00254 + 3.0458 prot_G01606 -> 2 H+, proton + 3-Phosphoglycerate + 2-Phosphoglycolate  (chloroplast)
   Genes: ATN13_CG10310 and ATN13_1G60070

4. 2-phosphoglycolate phosphohydrolase (R01334), EC 3.1.3.18
   H2O, water + 2-Phosphoglycolate + 0.0315868 prot_G01360 -> Orthophosphate + Glycolate  (chloroplast)
   Genes: ATN13_5G37000

5. RuBisCO (RBO_h_EXP_2), EC 4.1.1.39
   O2, oxygen + Ribulose 1,5-bisphosphate + 3 rubisco carboxylation/oxygenation constraint + 1.15244 prot_G01301 + 3.0458 prot_G01606 -> 2 H+, proton + 3-Phosphoglycerate + 2-Phosphoglycolate  (chloroplast)
   Genes: ATN13_CG10310 and ATN13_5G38350

6. RuBisCO (RBO_h_EXP_3), EC 4.1.1.39
   O2, oxygen + Ribulose 1,5-bisphosphate + 3 rubisco carboxylation/oxygenation constraint + 1.15257 prot_G01519 + 3.0458 prot_G01606 -> 2 H+, proton + 3-Phosphoglycerate + 2-Phosphoglycolate  (chloroplast)
   Genes: ATN13_CG10310 and ATN13_5G38360

Genes: ATN13_1G72570, ATN13_5G37000, ATN13_CG10310, ATN13_1G60070, ATN13_5G38350, ATN13_5G38360